One carbon pool by folate in Methanosarcina acetivorans (strain ATCC 35395 / DSM 2834 / JCM 12185 / C2A)
Subsystem of Path2Models BMID000000141989, a genome-scale metabolic model of Methanosarcina acetivorans (strain ATCC 35395 / DSM 2834 / JCM 12185 / C2A). It holds 16 reactions and 18 genes.
The model assigns no subsystems; reactions are grouped by the KEGG pathway of their KEGG reaction, so a group may be only a fragment of its pathway. Arrows are two-way because the pipeline did not curate directions.

1. 5,10-Methylenetetrahydrofolate:dUMP C-methyltransferase, EC 2.1.1.45
   (6R)-5,10-methylenetetrahydrofolate + dUMP <-> dTMP + dihydrofolate(2-)  (intracellular)
   Genes: MA_RS23685 [MA4543] or MetaCyc_GI2O_1843_MONOMER or MetaCyc_GI2O_4601_MONOMER

2. 5,10-Methylenetetrahydrofolate:glycine hydroxymethyltransferase, EC 2.1.2.1
   (6R)-5,10-methylenetetrahydrofolate + H2O + glycine <-> L-serine + (6S)-5,6,7,8-tetrahydrofolate  (intracellular)
   Genes: glyA [MA3520] or MetaCyc_GI2O_3564_MONOMER

3. 10-Formyltetrahydrofolate:5'-phosphoribosylglycinamide formyltransferase, EC 2.1.2.2
   H(+) + N(2)-formyl-N(1)-(5-phospho-D-ribosyl)glycinamide(2-) + (6S)-5,6,7,8-tetrahydrofolate <-> 10-formyltetrahydrofolate(2-) + N(1)-(5-phospho-D-ribosyl)glycinamide(1-)  (intracellular)
   Genes: purN [MA0316] or purN [MA3522] or purH [MA4012] or MetaCyc_GI2O_320_MONOMER or MetaCyc_GI2O_3566_MONOMER

4. 10-Formyltetrahydrofolate:5'-phosphoribosyl-5-amino-4-imidazolecarboxamide formyltransferase, EC 2.1.2.3
   10-formyltetrahydrofolate(2-) + 5-amino-1-(5-phospho-D-ribosyl)imidazole-4-carboxamide(2-) <-> 5-formamido-1-(5-phospho-D-ribosyl)imidazole-4-carboxamide(2-) + (6S)-5,6,7,8-tetrahydrofolate  (intracellular)
   Genes: purH [MA4012] or MA_RS01105 [MA0206] or MA_RS19220 [MA3689] or purN [MA0316] or purN [MA3522] or MetaCyc_GI2O_4062_MONOMER

5. R04326, EC 2.1.2.2
   H2O + N(1)-(5-phospho-D-ribosyl)glycinamide(1-) + (6R)-5,10-methenyltetrahydrofolate <-> 2 H(+) + N(2)-formyl-N(1)-(5-phospho-D-ribosyl)glycinamide(2-) + (6S)-5,6,7,8-tetrahydrofolate  (intracellular)
   Genes: purN [MA0316] or purN [MA3522]

6. 5-Methyltetrahydrofolate:L-homocysteine S-methyltransferase, EC 2.1.1.13, 2.1.1.14
   L-methionine zwitterion + (6S)-5,6,7,8-tetrahydrofolate <-> homocysteine zwitterion + 5-methyltetrahydrofolate(2-)  (intracellular)
   Genes: MA_RS00270 [MA0053] or MA_RS00275 [MA0054] or MA_RS18535 [MA3549]

7. Trimethylsulfonium:tetrahydrofolate N-methyltransferase, EC 2.1.1.19
   H(+) + 5-methyltetrahydrofolate(2-) + dimethyl sulfide <-> trimethylsulfonium + (6S)-5,6,7,8-tetrahydrofolate  (intracellular)

8. 5,10-Methylenetetrahydrofolate:D-alanine 2-hydroxymethyltransferase, EC 2.1.2.7
   D-alanine zwitterion + (6R)-5,10-methylenetetrahydrofolate + H2O <-> 2-methylserine zwitterion + (6S)-5,6,7,8-tetrahydrofolate  (intracellular)
   Genes: glyA [MA3520]

9. S-aminomethyldihydrolipoylprotein:(6S)-tetrahydrofolate aminomethyltransferase (ammonia-forming), EC 2.1.2.10
   NH4(+) + dihydrolipoylprotein + (6R)-5,10-methylenetetrahydrofolate <-> (6S)-5,6,7,8-tetrahydrofolate + S(8)-aminomethyldihydrolipoylprotein  (intracellular)
   Genes: glyA [MA3520]

10. Formate:tetrahydrofolate ligase (ADP-forming), EC 3.5.4.9, 6.3.4.3
   ATP + formate + (6S)-5,6,7,8-tetrahydrofolate <-> 10-formyltetrahydrofolate(2-) + ADP + phosphate  (intracellular)
   Genes: purN [MA0316] or purN [MA3522] or purH [MA4012] or MetaCyc_GI2O_3563_MONOMER

11. 5,10-Methenyltetrahydrofolate 5-hydrolase (decyclizing), EC 3.5.4.9, 6.3.4.3
   H2O + (6R)-5,10-methenyltetrahydrofolate <-> H(+) + 10-formyltetrahydrofolate(2-)  (intracellular)
   Genes: MA_RS18390 [MA3519] or MetaCyc_GI2O_3563_MONOMER

12. 10-Formyltetrahydrofolate amidohydrolase, EC 3.5.1.10
   H2O + 10-formyltetrahydrofolate(2-) <-> H(+) + formate + (6S)-5,6,7,8-tetrahydrofolate  (intracellular)
   Genes: MetaCyc_GI2O_3566_MONOMER

13. 5-methyltetrahydrofolate:ferredoxin oxidoreductase, EC 1.5.7.1
   2 H(+) + 2 reduced ferredoxin + (6R)-5,10-methylenetetrahydrofolate <-> 2 oxidized ferredoxin + 5-methyltetrahydrofolate(2-)  (intracellular)
   Genes: MetaCyc_GI2O_3558_MONOMER

14. 5-methyltetrahydrofolate:NAD+ oxidoreductase, EC 1.5.1.20
   H(+) + NADH(2-) + (6R)-5,10-methylenetetrahydrofolate <-> 5-methyltetrahydrofolate(2-) + NAD(+)  (intracellular)
   Genes: MetaCyc_GI2O_3558_MONOMER

15. 5,10-methylenetetrahydrofolate:NAD+ oxidoreductase, EC 1.5.1.15, 1.5.1.5
   (6R)-5,10-methylenetetrahydrofolate + NAD(+) <-> NADH(2-) + (6R)-5,10-methenyltetrahydrofolate  (intracellular)
   Genes: MA_RS18390 [MA3519] or MetaCyc_GI2O_3563_MONOMER

16. 5,10-methylenetetrahydrofolate:NADP+ oxidoreductase, EC 1.5.1.5
   (6R)-5,10-methylenetetrahydrofolate + NADP(+) <-> (6R)-5,10-methenyltetrahydrofolate + NADPH  (intracellular)
   Genes: MA_RS18390 [MA3519] or MetaCyc_GI2O_3563_MONOMER

Genes: purN, purH, MetaCyc_GI2O_320_MONOMER, MetaCyc_GI2O_3566_MONOMER, MA_RS01105, MA_RS19220, MetaCyc_GI2O_4062_MONOMER, MA_RS23685, MetaCyc_GI2O_1843_MONOMER, MetaCyc_GI2O_4601_MONOMER, glyA, MetaCyc_GI2O_3564_MONOMER, MA_RS18390, MetaCyc_GI2O_3563_MONOMER, MA_RS00270, MA_RS00275, MA_RS18535, MetaCyc_GI2O_3558_MONOMER